Pathway: Histidine metabolism - Staphylococcus epidermidis PM221
KEGG pathway sepp00340
Organism: Staphylococcus epidermidis PM221 (Prokaryotes > Bacteria > Bacilli > Staphylococcus)
Derived from the reference map by orthology, which does not show that the pathway is active here.
Class: Metabolism > Amino acid metabolism

Histidine biosynthesis, PRPP => histidine (module M00026, partly present):
1) 5-Phospho-alpha-D-ribose 1-diphosphate <=> 1-(5-Phospho-D-ribosyl)-ATP. 1-(5-Phospho-D-ribosyl)-ATP + Diphosphate <=> ATP + 5-Phospho-alpha-D-ribose 1-diphosphate (R01071, EC 2.4.2.17). Catalysed by ATP phosphoribosyltransferase: SEB_00196.
2) 1-(5-Phospho-D-ribosyl)-ATP => Phosphoribosyl-AMP. 1-(5-Phospho-D-ribosyl)-ATP + H2O <=> Phosphoribosyl-AMP + Diphosphate (R04035, EC 3.6.1.31). Catalysed by phosphoribosyl-AMP cyclohydrolase / phosphoribosyl-ATP pyrophosphohydrolase: SEB_00202.
3) Phosphoribosyl-AMP => 5-(5-Phospho-D-ribosylaminoformimino)-1-(5-phosphoribosyl)-imidazole-4-carboxamide. Phosphoribosyl-AMP + H2O <=> 5-(5-Phospho-D-ribosylaminoformimino)-1-(5-phosphoribosyl)-imidazole-4-carboxamide (R04037, EC 3.5.4.19). Catalysed by phosphoribosyl-AMP cyclohydrolase / phosphoribosyl-ATP pyrophosphohydrolase: SEB_00202.
4) 5-(5-Phospho-D-ribosylaminoformimino)-1-(5-phosphoribosyl)-imidazole-4-carboxamide <=> N-(5'-Phospho-D-1'-ribulosylformimino)-5-amino-1-(5''-phospho-D-ribosyl)-4-imidazolecarboxamide (R04640, EC 5.3.1.16). Catalysed by phosphoribosylformimino-5-aminoimidazole carboxamide ribotide isomerase: SEB_00200.
5) N-(5'-Phospho-D-1'-ribulosylformimino)-5-amino-1-(5''-phospho-D-ribosyl)-4-imidazolecarboxamide => D-erythro-1-(Imidazol-4-yl)glycerol 3-phosphate. N-(5'-Phospho-D-1'-ribulosylformimino)-5-amino-1-(5''-phospho-D-ribosyl)-4-imidazolecarboxamide + L-Glutamine <=> D-erythro-1-(Imidazol-4-yl)glycerol 3-phosphate + 1-(5'-Phosphoribosyl)-5-amino-4-imidazolecarboxamide + L-Glutamate (R04558, EC 4.3.2.10). Catalysed by imidazole glycerol-phosphate synthase subunit HisF: SEB_00201; imidazole glycerol-phosphate synthase subunit HisH: SEB_00199.
6) D-erythro-1-(Imidazol-4-yl)glycerol 3-phosphate => 3-(Imidazol-4-yl)-2-oxopropyl phosphate. D-erythro-1-(Imidazol-4-yl)glycerol 3-phosphate <=> 3-(Imidazol-4-yl)-2-oxopropyl phosphate + H2O (R03457, EC 4.2.1.19). Catalysed by imidazoleglycerol-phosphate dehydratase: SEB_00198.
7) 3-(Imidazol-4-yl)-2-oxopropyl phosphate <=> L-Histidinol phosphate. L-Histidinol phosphate + 2-Oxoglutarate <=> 3-(Imidazol-4-yl)-2-oxopropyl phosphate + L-Glutamate (R03243, EC 2.6.1.9). Catalysed by histidinol-phosphate aminotransferase: SEB_00421.
8) L-Histidinol phosphate => L-Histidinol. Reaction R03013. No gene is listed for this step.
9) L-Histidinol => L-Histidinal. L-Histidinol + NAD+ <=> L-Histidinal + NADH + H+ (R03012, EC 1.1.1.23). Catalysed by histidinol dehydrogenase: SEB_00197.
10) L-Histidinal => L-Histidine. L-Histidinal + H2O + NAD+ <=> L-Histidine + NADH + H+ (R01163, EC 1.1.1.23). Catalysed by histidinol dehydrogenase: SEB_00197.

Further reactions:
  N-Formimino-L-glutamate => L-Glutamate. N-Formimino-L-glutamate + H2O <=> L-Glutamate + Formamide (R02285, EC 3.5.3.8). Catalysed by formiminoglutamase: SEB_01919.
  Imidazole-4-acetaldehyde => Imidazole-4-acetate. Imidazole-4-acetaldehyde + NAD+ + H2O <=> Imidazole-4-acetate + NADH + H+ (R04065, EC 1.2.1.3). Catalysed by aldehyde dehydrogenase (NAD+): SEB_01731, SEB_02077.
